One carbon pool by folate in Gardnerella vaginalis
Subsystem of 2702.94 (emmamglass/Gardnerella_Pangenome), a genome-scale metabolic model of Gardnerella vaginalis. It holds 14 reactions and 10 genes.
The model file names no subsystems; reactions are grouped by the subsystem or pathway that their identifiers have in BiGG, VMH, KEGG or MetaCyc, so a group may be only a fragment of its pathway.
Gene identifiers with a prefix, such as stk:STP_1713, appear to be sequence matches in KEGG and can belong to other species.

- ATP + 5-Formyltetrahydrofolate → ADP + Phosphate + 5-10-Methenyltetrahydrofolate in the cytosol. 5-Formyltetrahydrofolate Cyclo-Ligase (EC 6.3.3.2), encoded by stk:STP_1713 or lpil:LIP_0154.
- H+ + 10-Formyltetrahydrofolate ⇌ 5-10-Methenyltetrahydrofolate + H2O in the cytosol. Methenyltetrahydrofolate Cyclohydrolase (EC 3.5.4.9), encoded by blj:BLD_0746.
- NADPH + 5-10-Methenyltetrahydrofolate ⇌ NADP + 5-10-Methylenetetrahydrofolate in the cytosol. Methylenetetrahydrofolate Dehydrogenase (Nadp+) (EC 1.5.1.5), encoded by blj:BLD_0746.
- NADH + H+ + 5-10-Methylenetetrahydrofolate ⇌ NAD + 5-Methyltetrahydrofolate in the cytosol. 5-Methyltetrahydrofolate:Nad+ Oxidoreductase (EC 1.5.1.20), encoded by btp:D805_1096.
- NADPH + H+ + 5-10-Methylenetetrahydrofolate ⇌ NADP + 5-Methyltetrahydrofolate in the cytosol. 5,10-methylenetetrahydrofolate reductase (FADH)-(NADP) (EC 1.5.1.20), encoded by btp:D805_1096.
- N-Formyl-GAR + 2 H+ + Tetrahydrofolate ⇌ H2O + 5-10-Methenyltetrahydrofolate + GAR in the cytosol. N2-Formyl-N1-(5-phospho-D-ribosyl)glycinamide formyltransferase (EC 2.1.2.2), encoded by bbf:BBB_1281.
- Formate + ATP + Tetrahydrofolate ⇌ 10-Formyltetrahydrofolate + ADP + Phosphate in the cytosol. Formate--Tetrahydrofolate Ligase (EC 6.3.4.3), encoded by pdo:PSDT_0129.
- L-Methionyl-tRNA + 10-Formyltetrahydrofolate ⇌ N-Formylmethionyl-tRNA + H+ + Tetrahydrofolate in the cytosol. 10-Formyltetrahydrofolate:L-methionyl-tRNA N-formyltransferase (EC 2.1.2.9), encoded by pdo:PSDT_1295 or tmr:Tmar_0918 or thep:DYI95_004580.
- Folate + 2 NADPH + 2 H+ ⇌ 2 NADP + Tetrahydrofolate in the cytosol. 5,6,7,8-Tetrahydrofolate:Nadp+ Oxidoreductase (EC 1.5.1.3), encoded by bbrj:B7017_1757.
- NADP + Tetrahydrofolate ⇌ NADPH + H+ + Dihydrofolate in the cytosol. 5,6,7,8-tetrahydrofolate:NADP+ oxidoreductase (EC 1.5.1.3), encoded by bbrj:B7017_1757.
- NAD + Dihydrofolate ⇌ NADH + H+ + Folate in the cytosol. Dihydrofolate:NAD+ oxidoreductase (EC 1.5.1.3), encoded by bbrj:B7017_1757.
- 2 NAD + Tetrahydrofolate ⇌ 2 NADH + 2 H+ + Folate in the cytosol. 5,6,7,8-Tetrahydrofolate:NAD+ oxidoreductase (EC 1.5.1.3), encoded by bbrj:B7017_1757.
- NADP + Dihydrofolate ⇌ NADPH + H+ + Folate in the cytosol. Dihydrofolate:NADP+ oxidoreductase (EC 1.5.1.3), encoded by bbrj:B7017_1757.
- NADH + H+ + Dihydrofolate ⇌ NAD + Tetrahydrofolate in the cytosol. 5,6,7,8-Tetrahydrofolate:NAD+ oxidoreductase (EC 1.5.1.3), encoded by bbrj:B7017_1757.

Genes: pdo:PSDT_0129, pdo:PSDT_1295, tmr:Tmar_0918, thep:DYI95_004580, blj:BLD_0746, stk:STP_1713, lpil:LIP_0154, btp:D805_1096, bbrj:B7017_1757, bbf:BBB_1281